Purine catabolism in Latilactobacillus curvatus
Subsystem of Latilactobacillus_curvatus_ELA204033_testmultiplegenomes (TheMEMOLab/SalmonMicrobialGenomeAtlas_SMGA), a genome-scale metabolic model of Latilactobacillus curvatus. It holds 3 reactions and 3 genes.

reaction | equation | compartment | EC | gene rule | PMID
adenosine hydrolase | Adenosine + H2O => Adenine + D-ribose | cytosol | 3.2.2.1, 3.2.2.7, 3.2.2.8 | Latilactobacillus_curvatus_ELA204033__testmultiplegenomes.RAST.CDS.1109 | -
Guanine Deaminase | Guanine + H2O + H+ => Ammonium + Xanthine | cytosol | 3.5.4.3 | Latilactobacillus_curvatus_ELA204033__testmultiplegenomes.RAST.CDS.412 | -
xanthine phosphoribosyltransferase | 5-Phospho-alpha-D-ribose 1-diphosphate + Xanthine => Diphosphate + Xanthosine 5-phosphate | cytosol | 2.4.2.22, 2.4.2.8 | Latilactobacillus_curvatus_ELA204033__testmultiplegenomes.RAST.CDS.1264 | -